One subsystem of KBase model GCF_000177235.2, a genome-scale metabolic model of Evansella cellulosilytica DSM 2522: 7 reactions and 6 genes.
The model file names no subsystems; reactions are grouped by the subsystem or pathway that their identifiers have in BiGG, VMH, KEGG or MetaCyc, so a group may be only a fragment of its pathway.

1. Undecaprenyl-diphosphate phosphohydrolase, EC 3.6.1.27
   H2O + Bactoprenyl diphosphate => Phosphate + 2 H+ + Undecaprenylphosphate  (cytosol)
   Genes: BCELL_RS08940

2. UDPMurAc(oyl-L-Ala-D-gamma-Glu-L-Lys-D-Ala-D-Ala):undecaprenyl-phosphate phospho-N-acetylmuramoyl-pentapeptide-transferase, EC 2.7.8.13
   Undecaprenylphosphate + UDPMurAc(oyl-L-Ala-D-gamma-Glu-L-Lys-D-Ala-D-Ala) <=> UMP + MurAc(oyl-L-Ala-D-gamma-Glu-L-Lys-D-Ala-D-Ala)-diphospho- undecaprenol  (cytosol)
   Genes: BCELL_RS12860

3. UDP-N-acetylmuramoyl-L-alanyl-gamma-D-glutamyl-meso-2,6-diaminopimeloyl-D-alanyl-D-alanine:undecaprenyl-phosphate phospho-N-acetylmuramoyl-pentapeptide-transferase, EC 2.7.8.13
   Undecaprenylphosphate + UDP-N-acetylmuramoyl-L-alanyl-D-glutamyl-6-carboxy-L-lysyl-D-alanyl- D-alanine <=> UMP + Undecaprenyl-diphospho-N-acetylmuramoyl-L-alanyl-D-glutamyl-meso-2-6-diaminopimeloyl-D-alanyl-D-alanine  (cytosol)
   Genes: BCELL_RS12860

4. UDP-N-acetyl-D-glucosamine:undecaprenyl-diphospho-N-acetylmuramoyl-L-alanyl-gamma-D-glutamyl-meso-2,6-diaminopimeloyl-D-alanyl-D-alanine 4-beta-N-acetylglucosaminlytransferase, EC 2.4.1.227
   UDP-N-acetylglucosamine + Undecaprenyl-diphospho-N-acetylmuramoyl-L-alanyl-D-glutamyl-meso-2-6-diaminopimeloyl-D-alanyl-D-alanine <=> UDP + Undecaprenyl-diphospho-N-acetylmuramoyl--N-acetylglucosamine-L-ala-D-glu-meso-2-6-diaminopimeloyl-D-ala-D-ala  (cytosol)
   Genes: BCELL_RS04555

5. Undecaprenyl-diphospho-N-acetylmuramoyl-(N-acetylglucosamine)-, EC 6.3.1.2
   ATP + NH3 + Undecaprenyl-diphospho-N-acetylmuramoyl--N-acetylglucosamine-L-ala-D-glu-meso-2-6-diaminopimeloyl-D-ala-D-ala => ADP + Phosphate + H+ + Undecaprenyl-diphospho-N-acetylmuramoyl-(N-acetylglucosamine)-L-alanyl-D-glutaminyl-meso-2,6-diaminopimeloyl-D-alanyl-D-alanine  (cytosol)
   Genes: BCELL_RS11910 and BCELL_RS13870 and BCELL_RS18850

6. UDP-N-acetyl-D-glucosamine:N-acetyl-alpha-D-muramyl(oyl-L-Ala-gamma-D-Glu-L-Lys-D-Ala-D-Ala)-diphosphoundecaprenol 4-beta-N-acetylglucosaminlytransferase, EC 2.4.1.227
   UDP-N-acetylglucosamine + MurAc(oyl-L-Ala-D-gamma-Glu-L-Lys-D-Ala-D-Ala)-diphospho- undecaprenol <=> UDP + Undecaprenyl-diphospho-N-acetylmuramoyl-(N-acetylglucosamine)-L-alanyl-gamma-D-glutamyl-L-lysyl-D-alanyl-D-alanine  (cytosol)
   Genes: BCELL_RS04555

7. Undecaprenyl-diphospho-N-acetylmuramoyl-(N-acetylglucosamine)-L-alanyl-gamma-D-glutamyl-L-lysyl-D-alanyl-D-alanine:ammonia ligase (ADP-forming), EC 6.3.5.-
   ATP + NH3 + Undecaprenyl-diphospho-N-acetylmuramoyl-(N-acetylglucosamine)-L-alanyl-gamma-D-glutamyl-L-lysyl-D-alanyl-D-alanine => ADP + Phosphate + H+ + Undecaprenyl-diphospho-N-acetylmuramoyl-(N-acetylglucosamine)-L-alanyl-D-isoglutaminyl-L-lysyl-D-alanyl-D-alanine  (cytosol)
   Genes: BCELL_RS11910 and BCELL_RS13870 and BCELL_RS18850

Subsystem: Peptidoglycan biosynthesis